MetaCyc:polyisoprenoid biosynthesis in an organism or community that the file does not name
Subsystem of Model Exported from COBRA Toolbox (emilpaulitz/PCM), a genome-scale metabolic model of an organism or community that the file does not name. It holds 6 reactions and 7 genes.

- [PR0101] Isopentenyl_diphosphate + Geranyl_diphosphate + 18.2868 prot_G00931 => Diphosphate, Pyrophosphate + [PR010301] trans_trans-Farnesyl_diphosphate in the chloroplast. (2E,6E)-farnesyl diphosphate synthase (EC 2.5.1.10), encoded by ATAre_6_3G23510.
- [PR0101] Isopentenyl_diphosphate + Geranyl_diphosphate + 18.233 prot_G00883 => Diphosphate, Pyrophosphate + [PR010301] trans_trans-Farnesyl_diphosphate in the chloroplast. (2E,6E)-farnesyl diphosphate synthase (EC 2.5.1.10), encoded by ATAre_6_3G23540.
- [PR0101] Isopentenyl_diphosphate + Geranyl_diphosphate + 18.3294 prot_G00841 => Diphosphate, Pyrophosphate + [PR010301] trans_trans-Farnesyl_diphosphate in the chloroplast. (2E,6E)-farnesyl diphosphate synthase (EC 2.5.1.10), encoded by ATAre_6_3G23560.
- [PR0101] Isopentenyl_diphosphate + Geranyl_diphosphate + 18.1525 prot_G00856 => Diphosphate, Pyrophosphate + [PR010301] trans_trans-Farnesyl_diphosphate in the chloroplast. (2E,6E)-farnesyl diphosphate synthase (EC 2.5.1.10), encoded by ATAre_6_3G37910.
- [PR0101] Isopentenyl_diphosphate + Geranyl_diphosphate + 17.61 prot_G00613 + 16.6321 prot_G00982 => Diphosphate, Pyrophosphate + [PR010301] trans_trans-Farnesyl_diphosphate in the chloroplast. (2E,6E)-farnesyl diphosphate synthase (EC 2.5.1.10), encoded by ATAre_6_2G18530 and ATAre_6_4G45540.
- [PR0101] Isopentenyl_diphosphate + Geranyl_diphosphate + 16.6321 prot_G00982 + 18.9518 prot_G01172 => Diphosphate, Pyrophosphate + [PR010301] trans_trans-Farnesyl_diphosphate in the chloroplast. (2E,6E)-farnesyl diphosphate synthase (EC 2.5.1.10), encoded by ATAre_6_4G43870 and ATAre_6_4G45540.

Genes: ATAre_6_3G23510, ATAre_6_3G23540, ATAre_6_3G23560, ATAre_6_3G37910, ATAre_6_2G18530, ATAre_6_4G45540, ATAre_6_4G43870